One subsystem of EMBL GEMs Sphingomonas wittichii YR128, a genome-scale metabolic model of Sphingomonas wittichii YR128: 12 reactions and 14 genes.
The model file names no subsystems; reactions are grouped by the subsystem or pathway that their identifiers have in BiGG, VMH, KEGG or MetaCyc, so a group may be only a fragment of its pathway.

- Allantoate + H2O <=> (-)-Ureidoglycolate + Urea in the cytosol. Allantoate amidinohydrolase  reversible (EC 3.5.3.4), no gene assigned.
- H2O + N-Formyl-L-glutamate => Formate + L-Glutamate + 2 H+ in the cytosol. N-Formyl-L-glutamate amidohydrolase (EC 3.5.1.68), encoded by WP_037526387.1.
- L-Glutamate + 3-(Imidazol-4-yl)-2-oxopropyl phosphate => 2-Oxoglutarate + L-Histidinol phosphate in the cytosol. Histidinol-phosphate transaminase (EC 2.6.1.9), encoded by WP_037527434.1.
- H2O + L-Histidinol phosphate => L-Histidinol + Phosphate in the cytosol. Histidinol-phosphatase (EC 3.1.3.15), encoded by WP_037525098.1 or WP_037525787.1.
- H2O + L-Histidinol + 2 NAD+ => 3 H+ + L-Histidine + 2 NADH in the cytosol. Histidinol dehydrogenase (EC 1.1.1.23), encoded by WP_037525684.1 or WP_037529175.1.
- ATP + Alpha-D-Ribose 5-phosphate <=> AMP + H+ + 5-Phospho-alpha-D-ribose 1-diphosphate in the cytosol. Phosphoribosylpyrophosphate synthetase (EC 2.7.6.1), encoded by WP_037524872.1 or WP_037528099.1.
- ATP + 5-Phospho-alpha-D-ribose 1-diphosphate => Diphosphate + 1-(5-Phosphoribosyl)-ATP in the cytosol. ATP phosphoribosyltransferase (EC 2.4.2.17), encoded by WP_037525566.1.
- H2O + 1-(5-Phosphoribosyl)-ATP => H+ + Diphosphate + 1-(5-Phosphoribosyl)-AMP in the cytosol. Phosphoribosyl-ATP pyrophosphatase (EC 3.6.1.31), encoded by WP_037525092.1 or WP_051935069.1.
- H2O + 1-(5-Phosphoribosyl)-AMP => 1-(5-Phosphoribosyl)-5-[(5-phosphoribosylamino)methylideneamino]imidazole-4-carboxamide in the cytosol. Phosphoribosyl-AMP cyclohydrolase (EC 3.5.4.19), encoded by WP_037525092.1 or WP_051935069.1.
- 1-(5-Phosphoribosyl)-5-[(5-phosphoribosylamino)methylideneamino]imidazole-4-carboxamide <=> 5-[(5-phospho-1-deoxyribulos-1-ylamino)methylideneamino]-1-(5-phosphoribosyl)imidazole-4-carboxamide in the cytosol. 1-(5-phosphoribosyl)-5-[(5-phosphoribosylamino)methylideneamino)imidazole-4-carboxamide isomerase (EC 5.3.1.16), encoded by WP_037525096.1.
- L-Glutamine + 5-[(5-phospho-1-deoxyribulos-1-ylamino)methylideneamino]-1-(5-phosphoribosyl)imidazole-4-carboxamide => 5-Amino-1-(5-Phospho-D-ribosyl)imidazole-4-carboxamide + D-erythro-1-(Imidazol-4-yl)glycerol 3-phosphate + L-Glutamate + H+ in the cytosol. Imidazole-glycerol-3-phosphate synthase (EC 4.1.3.-), encoded by WP_037525095.1 and WP_037525097.1.
- D-erythro-1-(Imidazol-4-yl)glycerol 3-phosphate => H2O + 3-(Imidazol-4-yl)-2-oxopropyl phosphate in the cytosol. Imidazoleglycerol-phosphate dehydratase (EC 4.2.1.19), encoded by WP_037525098.1.

Subsystem: Histidine metabolism